One subsystem of Path2Models BMID000000140239, a genome-scale metabolic model of Pseudomonas fluorescens (strain Pf-5 / ATCC BAA-477): 43 reactions and 40 genes.
The model assigns no subsystems; reactions are grouped by the KEGG pathway of their KEGG reaction, so a group may be only a fragment of its pathway. Arrows are two-way because the pipeline did not curate directions.

1. GDP-mannose 4,6-hydro-lyase (GDP-4-dehydro-6-deoxy-D-mannose-forming), EC 4.2.1.47
   H2O + GDP-4-dehydro-6-deoxy-alpha-D-mannose(2-) ⇌ GDP-alpha-D-mannose  (intracellular)
   Genes: PFL_5491
   KEGG R00888

2. GTP:alpha-D-mannose-1-phosphate guanylyltransferase, EC 2.7.7.13
   H(+) + GTP + alpha-D-mannose 1-phosphate(2-) ⇌ diphosphate(3-) + GDP-alpha-D-mannose  (intracellular)
   Genes: PFL_1013 or PFL_4209 or PFL_5483
   KEGG R00885

3. GDP-D-mannose:NAD+ 6-oxidoreductase, EC 1.1.1.132
   H2O + 2 NAD(+) + GDP-alpha-D-mannose ⇌ 3 H(+) + 2 NADH(2-) + GDP-D-mannuronate  (intracellular)
   Genes: PFL_1024
   KEGG R00880

4. UDP-glucose:NAD+ 6-oxidoreductase, EC 1.1.1.22
   H2O + UDP-D-glucose(2-) + 2 NAD(+) ⇌ 3 H(+) + 2 NADH(2-) + UDP-alpha-D-glucuronate(3-)  (intracellular)
   Genes: PFL_3050 or PFL_3078
   KEGG R00286

5. UDP-N-acetylmuramate:NADP+ oxidoreductase, EC 1.1.1.158
   H(+) + NADH(2-) + UDP-N-acetyl-3-O-(1-carboxylatovinyl)-alpha-D-glucosamine ⇌ UDP-N-acetyl-alpha-D-muramate + NAD(+)  (intracellular)
   Genes: PFL_1782
   KEGG R03191

6. R07658, EC 1.1.1.305
   NAD(+) + UDP-alpha-D-glucuronate(3-) ⇌ NADH(2-) + CO(2) + UDP-beta-L-threo-pentopyranos-4-ulose(2-)  (intracellular)
   Genes: PFL_3045
   KEGG R07658

7. CDP-4-dehydro-3,6-dideoxy-D-glucose:NAD+ 3-oxydoreductase, EC 1.17.1.1
   H(+) + NADH(2-) + CDP-4-dehydro-6-deoxy-D-glucose(2-) ⇌ CDP-4-dehydro-3,6-dideoxy-D-glucose(2-) + H2O + NAD(+)  (intracellular)
   Genes: PFL_5093 or PFL_5096 or PFL_5979
   KEGG R03391

8. CDP-4-dehydro-3,6-dideoxy-D-glucose:NADP+ 3-oxydoreductase, EC 1.17.1.1
   H(+) + CDP-4-dehydro-6-deoxy-D-glucose(2-) + NADPH ⇌ CDP-4-dehydro-3,6-dideoxy-D-glucose(2-) + H2O + NADP(+)  (intracellular)
   Genes: PFL_5093 or PFL_5096 or PFL_5979
   KEGG R03392

9. UDP-N-acetylmuramate:NADP+ oxidoreductase, EC 1.1.1.158
   H(+) + UDP-N-acetyl-3-O-(1-carboxylatovinyl)-alpha-D-glucosamine + NADPH ⇌ NADP(+) + UDP-N-acetyl-alpha-D-muramate  (intracellular)
   Genes: PFL_1782
   KEGG R03192

10. R07659, EC 2.6.1.87
   UDP-4-amino-4-deoxy-beta-L-arabinose + 2-oxoglutarate ⇌ UDP-beta-L-threo-pentopyranos-4-ulose(2-) + L-glutamate  (intracellular)
   Genes: PFL_3043
   KEGG R07659

11. L-glutamine:D-fructose-6-phosphate isomerase (deaminating), EC 2.6.1.16
   L-glutamine zwitterion + beta-D-fructofuranose 6-phosphate(2-) ⇌ 2-ammonio-2-deoxy-D-glucopyranose 6-phosphate(1-) + L-glutamate  (intracellular)
   Genes: PFL_6212 or PFL_2453
   KEGG R00768

12. N-Acetyl-D-glucosamine-6-phosphate amidohydrolase, EC 3.5.1.25
   H2O + N-acetyl-D-glucosamine 6-phosphate ⇌ acetate + 2-ammonio-2-deoxy-D-glucopyranose 6-phosphate(1-)  (intracellular)
   Genes: PFL_1081
   KEGG R02059

13. D-Glucosamine 1-phosphate 1,6-phosphomutase, EC 5.4.2.10, 5.4.2.2
   alpha-D-glucosamine 1-phosphate(1-) ⇌ 2-ammonio-2-deoxy-D-glucopyranose 6-phosphate(1-)  (intracellular)
   Genes: PFL_0838
   KEGG R02060

14. D-glucosamine-6-phosphate aminohydrolase (ketol isomerizing), EC 3.5.99.6
   H2O + 2-ammonio-2-deoxy-D-glucopyranose 6-phosphate(1-) ⇌ NH4(+) + beta-D-fructofuranose 6-phosphate(2-)  (intracellular)
   Genes: PFL_2453 or PFL_6212
   KEGG R00765

15. alpha-D-Glucose 6-phosphate ketol-isomerase, EC 5.3.1.9
   beta-D-fructofuranose 6-phosphate(2-) ⇌ alpha-D-glucose 6-phosphate(2-)  (intracellular)
   Genes: PFL_5280
   KEGG R02740

16. alpha-D-Glucose 1-phosphate 1,6-phosphomutase, EC 5.4.2.10, 5.4.2.2, 5.4.2.5, 5.4.2.6, 5.4.2.8
   alpha-D-glucose 6-phosphate(2-) ⇌ alpha-D-glucose 1-phosphate(2-)  (intracellular)
   Genes: PFL_3231 or PFL_6054
   KEGG R00959

17. UTP:alpha-D-glucose-1-phosphate uridylyltransferase, EC 2.7.7.9
   H(+) + diphosphate(3-) + UDP-D-glucose(2-) ⇌ H(+) + UTP (3-) + alpha-D-glucose 1-phosphate(2-)  (intracellular)
   Genes: PFL_3399
   KEGG R00289

18. CTP:alpha-D-glucose-1-phosphate cytidylyltransferase, EC 2.7.7.33
   H(+) + diphosphate(3-) + CDP-D-glucose(2-) ⇌ H(+) + CTP(3-) + alpha-D-glucose 1-phosphate(2-)  (intracellular)
   Genes: PFL_5094
   KEGG R00956

19. CTP:N-acetylneuraminate cytidylyltransferase, EC 2.7.7.43
   H(+) + diphosphate(3-) + CMP-N-acetyl-beta-neuraminate ⇌ N-acetylneuraminate + CTP(3-)  (intracellular)
   Genes: PFL_1623
   KEGG R01117

20. phosphoenolpyruvate:N-acetyl-D-mannosamine C-(1-carboxyvinyl)transferase (phosphate-hydrolysing, 2-carboxy-2-oxoethyl-forming), EC 2.5.1.56, 4.1.3.19
   H2O + N-acetyl-alpha-D-mannosamine + phosphoenolpyruvate ⇌ N-acetylneuraminate + phosphate  (intracellular)
   Genes: PFL_1625
   KEGG R01804

21. CTP:N-glycoloylneuraminate cytidylyltransferase, EC 2.7.7.43
   H(+) + diphosphate(3-) + CMP-N-glycoloyl-beta-neuraminate(2-) ⇌ N-glycoloylneuraminate + CTP(3-)  (intracellular)
   Genes: PFL_1623
   KEGG R04215

22. UTP:N-acetyl-alpha-D-glucosamine-1-phosphate uridylyltransferase, EC 2.7.7.23
   H(+) + diphosphate(3-) + UDP-N-acetyl-alpha-D-glucosamine(2-) ⇌ H(+) + UTP (3-) + N-acetyl-alpha-D-glucosamine 1-phosphate(2-)  (intracellular)
   Genes: PFL_6214
   KEGG R00416

23. Acetyl-CoA:D-glucosamine-1-phosphate N-acetyltransferase, EC 2.3.1.157
   H(+) + CoA + N-acetyl-alpha-D-glucosamine 1-phosphate(2-) ⇌ acetyl-CoA(4-) + alpha-D-glucosamine 1-phosphate(1-)  (intracellular)
   Genes: PFL_6214
   KEGG R05332

24. acetyl-CoA:D-glucosamine-6-phosphate N-acetyltransferase, EC 2.3.1.4
   H(+) + CoA + N-acetyl-D-glucosamine 6-phosphate ⇌ acetyl-CoA(4-) + 2-ammonio-2-deoxy-D-glucopyranose 6-phosphate(1-)  (intracellular)
   Genes: PFL_1081
   KEGG R02058

25. ATP:alpha-D-glucose 6-phosphotransferase, EC 2.7.1.1, 2.7.1.2
   H(+) + alpha-D-glucose 6-phosphate(2-) + ADP ⇌ ATP + alpha-D-glucose  (intracellular)
   Genes: PFL_4621
   KEGG R01786

26. Polyphosphate:D-glucose 6-phosphotransferase, EC 2.7.1.63
   an oligophosphate + alpha-D-glucose ⇌ an oligophosphate + alpha-D-glucose 6-phosphate(2-)  (intracellular)
   Genes: PFL_4621
   KEGG R02189

27. ATP:D-fructose 6-phosphotransferase, EC 2.7.1.1, 2.7.1.4
   H(+) + ADP + beta-D-fructofuranose 6-phosphate(2-) ⇌ beta-D-fructofuranose + ATP  (intracellular)
   Genes: PFL_3076
   KEGG R00760, R00867

28. D-mannose-6-phosphate aldose-ketose-isomerase, EC 5.3.1.8
   beta-D-fructofuranose 6-phosphate(2-) ⇌ D-mannopyranose 6-phosphate(2-)  (intracellular)
   Genes: PFL_0605 or PFL_1013 or PFL_5483
   KEGG R00772, R01819

29. D-mannose 6-phosphate 1,6-phosphomutase, EC 5.4.2.8
   alpha-D-mannose 1-phosphate(2-) ⇌ D-mannopyranose 6-phosphate(2-)  (intracellular)
   Genes: PFL_6054
   KEGG R01818

30. UDP-glucuronate 4-epimerase, EC 5.1.3.6
   UDP-alpha-D-galacturonate ⇌ UDP-alpha-D-glucuronate(3-)  (intracellular)
   Genes: PFL_3079
   KEGG R01385

31. GDP:D-mannose-1-phosphate guanylyltransferase, EC 2.7.7.22
   H(+) + GDP-alpha-D-mannose + phosphate ⇌ H(+) + GDP(2-) + alpha-D-mannose 1-phosphate(2-)  (intracellular)
   Genes: PFL_1013 or PFL_4209 or PFL_5483
   KEGG R00883

32. UDP-glucose 4-epimerase, EC 5.1.3.2
   UDP-D-glucose(2-) ⇌ UDP-alpha-D-galactose  (intracellular)
   Genes: PFL_2971 or PFL_5405 or PFL_5533
   KEGG R00291

33. UDP-N-acetyl-D-glucosamine 2-epimerase, EC 3.2.1.-, 3.2.1.183, 5.1.3.14
   H2O + UDP-N-acetyl-alpha-D-glucosamine(2-) ⇌ H(+) + UDP + N-acetyl-alpha-D-mannosamine  (intracellular)
   Genes: PFL_3595 or PFL_5107
   KEGG R00414

34. R07660, EC 2.1.2.13
   H(+) + UDP-4-deoxy-4-formamido-beta-L-arabinose + (6S)-5,6,7,8-tetrahydrofolate ⇌ UDP-4-amino-4-deoxy-beta-L-arabinose + 10-formyltetrahydrofolate(2-)  (intracellular)
   Genes: PFL_3045
   KEGG R07660

35. UDP-4-deoxy-4-formamido-L-arabinose:undecaprenyl-phosphate 4-deoxy-4-formamido-L-arabinosyltransferase, EC 2.4.2.-, 2.7.8.30, 2.7.8.-
   UDP-4-deoxy-4-formamido-beta-L-arabinose + ditrans,octacis-undecaprenyl phosphate ⇌ 4-deoxy-4-formamido-alpha-L-arabinopyranosyl di-trans,octa-cis-undecaprenyl phosphate + UDP  (intracellular)
   Genes: PFL_3044
   KEGG R07661

36. UDP-N-acetyl-D-glucosamine 2-epimerase, EC 5.1.3.14
   UDP-N-acetyl-alpha-D-glucosamine(2-) ⇌ UDP-N-acetyl-alpha-D-mannosamine  (intracellular)
   Genes: PFL_3595 or PFL_5107
   KEGG R00420

37. Phosphoenolpyruvate:UDP-N-acetyl-D-glucosamine 1-carboxyvinyl-transferase, EC 2.5.1.7
   UDP-N-acetyl-alpha-D-glucosamine(2-) + phosphoenolpyruvate ⇌ UDP-N-acetyl-3-O-(1-carboxylatovinyl)-alpha-D-glucosamine + phosphate  (intracellular)
   Genes: PFL_0927
   KEGG R00660

38. chitobiose N-acetylglucosaminohydrolase, EC 3.2.1.52
   N,N'-diacetylchitobiose + H2O ⇌ 2 N-acetyl-D-glucosamine  (intracellular)
   Genes: PFL_1951
   KEGG R00022, R06141

39. D-Mannitol:NAD+ 2-oxidoreductase, EC 3.2.1.14
   H2O + chitin ⇌ N-acetyl-D-glucosamine + chitin  (intracellular)
   Genes: PFL_2091
   KEGG R01206, R06081

40. [1,4-(N-Acetyl-beta-D-glucosaminyl)]n glycanohydrolase, EC 3.2.1.14
   H2O + chitin ⇌ N-acetyl-D-glucosaminide + chitin  (intracellular)
   Genes: PFL_2091
   KEGG R02334, R06082

41. Protein-N(pai)-phosphohistidine:sugar N(pai)-phosphotransferase, EC 2.7.1.69
   2 H(+) + N-acetyl-D-glucosamine 6-phosphate + Protein histidine ⇌ N-acetyl-D-glucosamine + Protein N(pi)-phospho-L-histidine  (intracellular)
   Genes: PFL_1078
   KEGG R05199

42. CDPglucose 4,6-hydro-lyase, EC 4.2.1.45
   CDP-4-dehydro-6-deoxy-D-glucose(2-) + H2O ⇌ CDP-D-glucose(2-)  (intracellular)
   Genes: PFL_5095
   KEGG R02426

43. phosphoenolpyruvate:N-acetyl-D-mannosamine-6-phosphate C-(1-carboxyvinyl)transferase (phosphate-hydrolysing, 2-carboxy-2-oxoethyl-forming), EC 2.5.1.56, 2.5.1.57
   N-acetyl-D-mannosamine-6-phosphate + H2O + phosphoenolpyruvate ⇌ N-acetylneuraminate-9-phosphate + phosphate  (intracellular)
   Genes: PFL_1625
   KEGG R04435

Subsystem: Amino sugar and nucleotide sugar metabolism